Exchange and demand reactions in Desulfosudis oleivorans Hxd3
Subsystem of KBase model GCF_000018405.1, a genome-scale metabolic model of Desulfosudis oleivorans Hxd3. It holds 87 reactions.

Boundary reactions, extracellular space, leaves the system: Gly-Gln; ARSENOBETAINE; Menaquinone 8; BET; Gly-Cys; D-Mannitol; Gly-Met; Taurine; gly-asp-L; Vitamin B12; N-Acetyl-D-glucosamine; Butyro-betaine; Fumarate; Gly-Phe; Ornithine; Phenylpropanoate; Sorbitol; Hg2+; Sucrose; Maltose; 2-Demethylmenaquinol 8; Ala-His; Ursin; Cys-Gly; Menaquinol 8; L-Glutamine; Ala-Gln; L-Valine; Cd2+; Cbl; L-alanylglycine; Ala-Leu; GLUM; Pb; Arsenate; CO2; Succinate; Vitamin B12r; L-Arginine; Gly-Tyr; ala-L-asp-L; Gly-Leu; ala-L-glu-L; Nitrate; gly-glu-L; met-L-ala-L; ocdca; Palmitate; L-Leucine; Arsenite; gly-pro-L; Myristic acid; PPi; TRHL; L-Proline; Salicin; L-Isoleucine; Dulcose; D-Mannose; HYXN; Formate; ala-L-Thr-L; crotonobetaine; gly-asn-L; D-Fructose; 2-Demethylmenaquinone 8.

Boundary reactions, extracellular space, both ways: Fe2+; Ca2+; O2; H+; Sulfate; Cl-; Mn2+; fe3; K+; Co2+; Phosphate; Cu2+; Zn2+; Mg; D-Glucose; NH3; Na+; H2O.

Boundary reactions, cytosol, leaves the system: Biomass; glycogen(n-1); S-Adenosyl-4-methylthio-2-oxobutanoate.